One subsystem of filtered-Reactions.tbl (DriesClose/Validation-PaRMMoSaHN), a genome-scale metabolic model of an organism or community that the file does not name: 30 reactions and 15 genes.

- ATP + Butyrate <=> ADP + Butanoylphosphate in the cytosol. ATP:butanoate 1-phosphotransferase (EC 2.7.2.14, 2.7.2.7), encoded by HFBJIN_01215 or HFBJIN_20485 or HFBJIN_23415.
- Phosphate + Butyryl-CoA <=> CoA + Butanoylphosphate in the cytosol. butanoyl-CoA:phosphate butanoyltransferase (EC 2.3.1.19), encoded by HFBJIN_01210.
- NAD + (S)-3-Hydroxybutyryl-CoA <=> H+ + NADH + Acetoacetyl-CoA in the cytosol. (S)-3-Hydroxybutanoyl-CoA:NAD+ oxidoreductase (EC 1.1.1.35), encoded by HFBJIN_01740.
- 2 Acetyl-CoA <=> CoA + Acetoacetyl-CoA in the cytosol. Acetyl-CoA:acetyl-CoA C-acetyltransferase (EC 2.3.1.16, 2.3.1.9), encoded by HFBJIN_02335 or HFBJIN_18645.
- (S)-3-Hydroxybutyryl-CoA <=> H2O + Crotonyl-CoA in the cytosol. (S)-3-Hydroxybutanoyl-CoA hydro-lyase (EC 4.2.1.150), encoded by HFBJIN_23100.
- (R)-3-Hydroxybutanoyl-CoA <=> H2O + Crotonyl-CoA in the cytosol. (3R)-3-Hydroxybutanoyl-CoA hydro-lyase (EC 4.2.1.150), encoded by HFBJIN_23100.
- H2O + H+ + Crotonyl-CoA <=> 3-Hydroxybutanoyl-CoA in the cytosol. rxn03874 (EC 4.2.1.150), encoded by HFBJIN_23100.
- 2 NADH + Crotonyl-CoA + 2 Oxidizedferredoxin => 2 NAD + Butyryl-CoA + 2 Reducedferredoxin in the cytosol. Butyryl-CoA dehydrogenase (Etf complex) (EC 1.3.1.109), encoded by HFBJIN_01670 or HFBJIN_01735 or HFBJIN_10570 or HFBJIN_14935.
- Acetyl-CoA + Butyryl-CoA <=> CoA + 3-Oxohexanoyl-CoA in the cytosol. butanoyl-CoA:acetyl-CoA C-butanoyltransferase (EC 2.3.1.9, 2.3.1.16), encoded by HFBJIN_02335 or HFBJIN_18645.
- NAD + (S)-Hydroxyhexanoyl-CoA <=> H+ + NADH + 3-Oxohexanoyl-CoA in the cytosol. (S)-Hydroxyhexanoyl-CoA:NAD+ oxidoreductase (EC 1.1.1.35), encoded by HFBJIN_01740.
- H+ + CO2 + Acetyl-CoA + 2 Reducedferredoxin <=> Pyruvate + CoA + 2 Oxidizedferredoxin in the cytosol. pyruvate ferredoxin oxidoreductase (EC 1.2.7.1, 1.2.7.2), encoded by HFBJIN_07865 or HFBJIN_09570 or HFBJIN_22190.
- 2 H+ + Pyruvate + CoA + FMN => CO2 + Acetyl-CoA + FMNH2 in the cytosol. PDH2 (EC 1.2.7.1, 1.2.7.2), encoded by HFBJIN_07865 or HFBJIN_09570 or HFBJIN_22190.
- CoA + 2-Oxobutyrate + 2 Oxidizedferredoxin => H+ + CO2 + Propionyl-CoA + 2 Reducedferredoxin in the cytosol. 2-oxobutanoate:ferredoxin 2-oxidoreductase (CoA-propionylating) (EC 1.2.7.1, 1.2.7.2), encoded by HFBJIN_07865 or HFBJIN_09570 or HFBJIN_22190.
- NAD + (S)-3-Hydroxyhexadecanoyl-CoA <=> H+ + NADH + 3-Oxopalmitoyl-CoA in the cytosol. (S)-3-Hydroxyhexadecanoyl-CoA:NAD+ oxidoreductase (EC 1.1.1.35), encoded by HFBJIN_01740.
- NAD + (S)-3-Hydroxydodecanoyl-CoA <=> H+ + NADH + 3-Oxododecanoyl-CoA in the cytosol. (S)-3-Hydroxydodecanoyl-CoA:NAD+ oxidoreductase (EC 1.1.1.35), encoded by HFBJIN_01740.
- NAD + (S)-Hydroxydecanoyl-CoA <=> H+ + NADH + 3-Oxodecanoyl-CoA in the cytosol. (S)-Hydroxydecanoyl-CoA:NAD+ oxidoreductase (EC 1.1.1.35), encoded by HFBJIN_01740.
- NAD + (S)-Hydroxyoctanoyl-CoA <=> H+ + NADH + 3-Oxooctanoyl-CoA in the cytosol. (S)-Hydroxyoctanoyl-CoA:NAD+ oxidoreductase (EC 1.1.1.35), encoded by HFBJIN_01740.
- NAD + 3alpha,7alpha,24-Trihydroxy-5beta-cholestanoyl-CoA <=> H+ + NADH + 3alpha,7alpha-Dihydroxy-5beta-24-oxocholestanoyl-CoA in the cytosol. 3alpha,7alpha,24-trihydroxy-5beta-cholestanoyl-CoA:NAD+ oxidoreductase (EC 1.1.1.35), encoded by HFBJIN_01740.
- NAD + 3alpha,7alpha,12alpha,24-Tetrahydroxy-5beta-cholestanoyl-CoA <=> H+ + NADH + 3alpha,7alpha,12alpha-Trihydroxy-5beta-24-oxocholestanoyl-CoA in the cytosol. 3alpha,7alpha,12alpha,24-tetrahydroxy-5beta-cholestanoyl-CoA:NAD+ oxidoreductase (EC 1.1.1.35), encoded by HFBJIN_01740.
- NAD + (24R,25R)-3alpha,7alpha,12alpha,24-Tetrahydroxy-5beta-cholestan-26- oyl-CoA <=> H+ + NADH + 3alpha,7alpha,12alpha-Trihydroxy-5beta-24-oxocholestanoyl-CoA in the cytosol. 3alpha,7alpha,12alpha,24-tetrahydroxy-5beta-cholestanoyl-CoA:NAD+ oxidoreductase (EC 1.1.1.35), encoded by HFBJIN_01740.
- NAD + (Hydroxymethylphenyl)succinyl-CoA <=> H+ + NADH + Benzoylsuccinyl-CoA in the cytosol. (3S)-3-Hydroxyacyl-CoA:NAD+ oxidoreductase (EC 1.1.1.35), encoded by HFBJIN_01740.
- H+ + NADH + 3-Oxoadipyl-CoA => NAD + (3S)-3-Hydroxyadipyl-CoA in the cytosol. (S)-3-hydroxyacyl-CoA:NAD+ oxidoreductase (EC 1.1.1.35), encoded by HFBJIN_01740.
- NAD + (S)-3-Hydroxyacyl-CoA <=> H+ + NADH + 3-Oxoacyl-CoA in the cytosol. (3S)-3-Hydroxyacyl-CoA:NAD+ oxidoreductase (EC 1.1.1.35), encoded by HFBJIN_01740.
- H+ + NADH + 3-Oxotetradecanoyl-CoA => NAD + (S)-3-Hydroxytetradecanoyl-CoA in the cytosol. (S)-3-Hydroxytetradecanoyl-CoA:NAD+ oxidoreductase (EC 1.1.1.35), encoded by HFBJIN_01740.
- NAD + 3-Hydroxy-OPC8-CoA <=> H+ + NADH + 3-Oxo-OPC8-CoA in the cytosol. rxn07680 (EC 1.1.1.35), encoded by HFBJIN_01740.
- NAD + 3-Hydroxy-OPC6-CoA <=> H+ + NADH + 3-Oxo-OPC6-CoA in the cytosol. rxn07684 (EC 1.1.1.35), encoded by HFBJIN_01740.
- NAD + 3-Hydroxy-OPC4-CoA <=> H+ + NADH + 3-Oxo-OPC4-CoA in the cytosol. rxn07688 (EC 1.1.1.35), encoded by HFBJIN_01740.
- NAD + 3-Hydroxy-5-methylhex-4-enoyl-CoA <=> H+ + NADH + 5-Methyl-3-oxo-4-hexenoyl-CoA in the cytosol. 3-hydroxy-5-methylhex-4-enoyl-CoA:NAD+ oxidoreductase (EC 1.1.1.35), encoded by HFBJIN_01740.
- NAD + (S)-3-Hydroxyoctadecanoyl-CoA => H+ + NADH + 3-Oxostearoyl-CoA in the cytosol. 3-hydroxyacyl-CoA dehydrogenase (3-oxooctadecanoyl-CoA) (EC 1.1.1.35), encoded by HFBJIN_01740.
- NAD + (2R)-3-hydroxy-2-methylpropanoate <=> H+ + NADH + (2S)-2-methyl-3-oxopropanoate in the cytosol. 3-Hydroxy-2-methylpropanoate:NAD+ oxidoreductase (EC 1.1.1.35), encoded by HFBJIN_01740.

Subsystem: pyruvate fermentation to butanoate